AGORA 1.03 Enterobacter cloacae EcWSU1: Inositol phosphate metabolism
Organism: Enterobacter cloacae EcWSU1
8 reactions and 5 genes.

1. 2-Inosose dehydratase, EC 4.2.1.44
   2-Inosose => D-2,3-Diketo 4-deoxy-epi-inositol + H2O  (cytosol)
   Genes: g.23417.CDS.3914

2. D-2,3-Diketo 4-deoxy-epi-inositol dehydratase, EC 3.7.1
   D-2,3-Diketo 4-deoxy-epi-inositol + H2O => 2-deoxy-5-keto-D-gluconic acid + H+  (cytosol)
   Genes: g.23417.CDS.3835

3. 5-deoxy-glucuronate isomerase (EC 5.3.1.-)
   5-Deoxy glucuronic acid <=> 2-deoxy-5-keto-D-gluconic acid  (cytosol)
   Genes: g.23417.CDS.3696

4. 2-Deoxy-5-Keto-D-gluconate kinase, EC 2.7.1.92
   ATP + 2-deoxy-5-keto-D-gluconic acid => ADP + 6-phosphonato-5-dehydro-2-deoxy-D-gluconate(3-) + H+  (cytosol)
   Genes: g.23417.CDS.3696 and g.23417.CDS.3026

5. D-2,3-Dikety 4-deoxy-epi-inisitol dehydratase
   D-2,3-Diketo 4-deoxy-epi-inositol + H2O => 5-Deoxy glucuronic acid + H+  (cytosol)
   Genes: g.23417.CDS.3835

6. Myo-Inositol 1-Phosphatase, EC 3.1.3.25
   H2O + 1D-myo-inositol 1-phosphate(2-) => myo-inositol + phosphate  (cytosol)
   Genes: g.23417.CDS.3858

7. Myo-Inositol 3-Phosphatase, EC 3.1.3.25
   H2O + 1D-myo-inositol 3-phosphate(2-) => myo-inositol + phosphate  (cytosol)
   Genes: g.23417.CDS.3858

8. Myo-Inositol 4-Phosphatase, EC 3.1.3.25
   H2O + 1D-myo-inositol 4-phosphate(2-) => myo-inositol + phosphate  (cytosol)
   Genes: g.23417.CDS.3858

Genes: g.23417.CDS.3914, g.23417.CDS.3696, g.23417.CDS.3026, g.23417.CDS.3835, g.23417.CDS.3858